Lreu_ca_gp_standardlized (Lactobacillus_reuteri_MM41A_GEM): Nitrogen metabolism
Organism: Limosilactobacillus reuteri
4 reactions and 2 genes.
The model file names no subsystems; reactions are grouped by the subsystem or pathway that their identifiers have in BiGG, VMH, KEGG or MetaCyc, so a group may be only a fragment of its pathway.

- ATP + CO2 + Ammonium <=> ADP + Carbamoyl phosphate + 2 H+ in the cytosol. Carbamate kinase (EC 2.7.2.2), encoded by G_MBLCLPDI_00469.
- H+ + Nitrous oxide + NADH => H2O + Nitrogen + NAD+ in the cytosol. Nitrous oxide reductase (nadh) (EC 1.7.99.6), no gene assigned.
- 16 ATP + 4 Ferredoxin (reduced form 4:2) + 16 H2O + Nitrogen => 16 ADP + 4 Ferredoxin (oxidized form 4:2) + H2 + 6 H+ + 2 Ammonium + 16 Phosphate in the cytosol. Nitrogenase, encoded by G_MBLCLPDI_00112.
- 2 H+ [periplasm] + Nitrite [periplasm] + 3 Ubiquinol-8 [cytosol] => 2 H2O [periplasm] + Ammonium [periplasm] + 3 Ubiquinone-8 [cytosol]. Nitrite Reductase (Ubiquinole-8, periplasm), no gene assigned.